One subsystem of AGORA2 Salmonella enterica subsp enterica serovar Agona str 31 H 09, a genome-scale metabolic model of Salmonella enterica subsp enterica serovar Agona str 31 H 09, version 2.01: 9 reactions and 10 genes.

1. (S)-3-Hydroxybutanoyl-coa[c] 3-epimerase, EC 5.1.2.3
   (S)-3-hydroxybutanoyl-CoA(4-) <-> (R)-3-hydroxybutanoyl-CoA(4-)  (cytosol)
   Genes: (SA31_RS07635 or SA31_RS25370) or (SA31_RS07635 or SA31_RS25370)

2. Acetyl-CoA:acetoacetyl-CoA transferase, reversible, EC 2.8.3.8
   Acetoacetyl-CoA + Acetate <-> Acetoacetate + Acetyl-CoA  (cytosol)
   Genes: SA31_RS12515 and SA31_RS12515

3. (R)-3-Hydroxybutanoate:NAD+ oxidoreductase, EC 1.1.1.30
   (R)-3-hydroxybutyrate + Nicotinamide adenine dinucleotide <-> Acetoacetate + proton + Nicotinamide adenine dinucleotide - reduced  (cytosol)
   Genes: SA31_RS08330

4. Acetyl-CoA:butyrate-CoA transferase, reversible, EC 2.8.3.8
   Acetate + Butanoyl-CoA <-> Acetyl-CoA + Butyrate  (cytosol)
   Genes: SA31_RS12515 and SA31_RS12515

5. Glutaconyl-1-CoA carboxy-lyase
   Glutaconoyl-CoA <-> crotonoyl-CoA(4-) + Carbon dioxide  (cytosol)
   Genes: WP_001180858.1

6. acyl-CoA dehydrogenase (butanoyl-CoA), EC 1.3.8.1
   crotonoyl-CoA(4-) + proton + Nicotinamide adenine dinucleotide - reduced <-> Butanoyl-CoA + Nicotinamide adenine dinucleotide  (cytosol)
   Genes: SA31_RS25870

7. glutaryl-CoA dehydrogenase, EC 1.3.8.6
   Flavin adenine dinucleotide oxidized + glutaryl-CoA(5-) + proton -> crotonoyl-CoA(4-) + Carbon dioxide + Flavin adenine dinucleotide reduced  (cytosol)

8. succinate-semialdehyde dehydrogenase (NAD), reversible, EC 1.2.1.16, 1.2.1.24
   Water + Nicotinamide adenine dinucleotide + Succinic semialdehyde <-> 2 proton + Nicotinamide adenine dinucleotide - reduced + Succinate  (cytosol)
   Genes: (SA31_RS23960 or SA31_RS18755) or WP_000450729.1

9. succinate-semialdehyde dehydrogenase (NADP), reversible, EC 1.2.1.16
   Water + Nicotinamide adenine dinucleotide phosphate + Succinic semialdehyde <-> 2 proton + Nicotinamide adenine dinucleotide phosphate - reduced + Succinate  (cytosol)
   Genes: SA31_RS06875

Genes: SA31_RS07635, SA31_RS25370, SA31_RS12515, SA31_RS25870, SA31_RS08330, WP_001180858.1, SA31_RS23960, SA31_RS18755, WP_000450729.1, SA31_RS06875

Subsystem: Butanoate metabolism